Biosynthesis of secondary metabolites - Vagococcus xieshaowenii
KEGG pathway vac01110
Organism: Vagococcus xieshaowenii (Prokaryotes > Bacteria > Bacilli > Vagococcus)
The steps and any description are KEGG's general ones. This genome's genes are matched to them by orthology.
Only part of this genome's gene assignments is listed here.
Class: Pathway map

Cysteine biosynthesis, serine => cysteine (module M00021, complete in this genome):
Step 1: L-Serine <=> O-Acetyl-L-serine. L-Serine + Acetyl-CoA <=> O-Acetyl-L-serine + CoA (R00586, EC 2.3.1.30). Catalysed by serine O-acetyltransferase: cysE (E4Z98_00405).
Step 2: O-Acetyl-L-serine + Hydrogen sulfide <=> L-Cysteine. O-Acetyl-L-serine + Hydrogen sulfide <=> L-Cysteine + Acetate (R00897, EC 2.5.1.47). Catalysed by cysteine synthase: cysK (E4Z98_03855).

Menaquinone biosynthesis, chorismate (+ polyprenyl-PP) => menaquinol (module M00116, partly present):
Step 1: Chorismate <=> Isochorismate (R01717, EC 5.4.4.2). Catalysed by menaquinone-specific isochorismate synthase: E4Z98_02345.
Step 2: Isochorismate <=> 2-Succinyl-5-enolpyruvyl-6-hydroxy-3-cyclohexene-1-carboxylate. Isochorismate + 2-Oxoglutarate <=> 2-Succinyl-5-enolpyruvyl-6-hydroxy-3-cyclohexene-1-carboxylate + CO2 (R08165, EC 2.2.1.9). Catalysed by 2-succinyl-5-enolpyruvyl-6-hydroxy-3-cyclohexene-1-carboxylate synthase: menD (E4Z98_02340).
Step 3: 2-Succinyl-5-enolpyruvyl-6-hydroxy-3-cyclohexene-1-carboxylate <=> (1R,6R)-6-Hydroxy-2-succinylcyclohexa-2,4-diene-1-carboxylate. 2-Succinyl-5-enolpyruvyl-6-hydroxy-3-cyclohexene-1-carboxylate <=> (1R,6R)-6-Hydroxy-2-succinylcyclohexa-2,4-diene-1-carboxylate + Pyruvate (R08166, EC 4.2.99.20). Catalysed by 2-succinyl-6-hydroxy-2,4-cyclohexadiene-1-carboxylate synthase: menH (E4Z98_02335).
Step 4: (1R,6R)-6-Hydroxy-2-succinylcyclohexa-2,4-diene-1-carboxylate <=> 2-Succinylbenzoate. 2-Succinylbenzoate + H2O <=> (1R,6R)-6-Hydroxy-2-succinylcyclohexa-2,4-diene-1-carboxylate (R04031, EC 4.2.1.113). Catalysed by o-succinylbenzoate synthase: menC (E4Z98_02330).
Step 5: 2-Succinylbenzoate <=> 2-Succinylbenzoyl-CoA. ATP + 2-Succinylbenzoate + CoA <=> AMP + Diphosphate + 2-Succinylbenzoyl-CoA (R04030, EC 6.2.1.26). Catalysed by o-succinylbenzoate---CoA ligase: menE (E4Z98_02350).
Step 6: 2-Succinylbenzoyl-CoA <=> 1,4-Dihydroxy-2-naphthoyl-CoA. 2-Succinylbenzoyl-CoA <=> 1,4-Dihydroxy-2-naphthoyl-CoA + H2O (R07263, EC 4.1.3.36). Catalysed by naphthoate synthase: menB (E4Z98_02355).
Step 7: 1,4-Dihydroxy-2-naphthoyl-CoA <=> 1,4-Dihydroxy-2-naphthoate. 1,4-Dihydroxy-2-naphthoyl-CoA + H2O <=> 1,4-Dihydroxy-2-naphthoate + CoA (R07262, EC 3.1.2.28). Catalysed by 1,4-dihydroxy-2-naphthoyl-CoA hydrolase: E4Z98_02360.
Step 8: 1,4-Dihydroxy-2-naphthoate + all-trans-Polyprenyl diphosphate <=> Demethylmenaquinol. Reaction R10757.
Step 9: Demethylmenaquinol <=> Menaquinol. Reaction R09736.

Shikimate pathway, phosphoenolpyruvate + erythrose-4P => chorismate (module M00022, partly present):
Step 1: Phosphoenolpyruvate + D-Erythrose 4-phosphate <=> 2-Dehydro-3-deoxy-D-arabino-heptonate 7-phosphate. Phosphoenolpyruvate + D-Erythrose 4-phosphate + H2O <=> 2-Dehydro-3-deoxy-D-arabino-heptonate 7-phosphate + Orthophosphate (R01826, EC 2.5.1.54). Catalysed by 3-deoxy-7-phosphoheptulonate synthase: aroF (E4Z98_03735).
Step 2: 2-Dehydro-3-deoxy-D-arabino-heptonate 7-phosphate <=> 3-Dehydroquinate. Reaction R03083.
Step 3: 3-Dehydroquinate <=> 3-Dehydroshikimate. 3-Dehydroquinate <=> 3-Dehydroshikimate + H2O (R03084, EC 4.2.1.10). Catalysed by 3-dehydroquinate dehydratase I: aroD (E4Z98_04600).
Step 4: 3-Dehydroshikimate <=> Shikimate. Reaction R02413.
Step 5: Shikimate <=> Shikimate 3-phosphate. Reaction R02412.
Step 6: Shikimate 3-phosphate <=> 5-O-(1-Carboxyvinyl)-3-phosphoshikimate. Phosphoenolpyruvate + Shikimate 3-phosphate <=> Orthophosphate + 5-O-(1-Carboxyvinyl)-3-phosphoshikimate (R03460, EC 2.5.1.19). Catalysed by 3-phosphoshikimate 1-carboxyvinyltransferase: aroA (E4Z98_03750).
Step 7: 5-O-(1-Carboxyvinyl)-3-phosphoshikimate <=> Chorismate. 5-O-(1-Carboxyvinyl)-3-phosphoshikimate <=> Chorismate + Orthophosphate (R01714, EC 4.2.3.5). Catalysed by chorismate synthase: aroC (E4Z98_03745).

C5 isoprenoid biosynthesis, mevalonate pathway (module M00095, partly present):
Step 1: Acetyl-CoA <=> Acetoacetyl-CoA. 2 Acetyl-CoA <=> CoA + Acetoacetyl-CoA (R00238, EC 2.3.1.9). Catalysed by acetyl-CoA C-acetyltransferase: E4Z98_01800, E4Z98_05705.
Step 2: Acetoacetyl-CoA + Acetyl-CoA <=> (S)-3-Hydroxy-3-methylglutaryl-CoA. Reaction R01978.
Step 3: (S)-3-Hydroxy-3-methylglutaryl-CoA <=> (R)-Mevalonate. Reaction R02082.
Step 4: (R)-Mevalonate <=> (R)-5-Phosphomevalonate. ATP + (R)-Mevalonate <=> ADP + (R)-5-Phosphomevalonate (R02245, EC 2.7.1.36). Catalysed by mevalonate kinase: mvk (E4Z98_04785).
Step 5: (R)-5-Phosphomevalonate <=> (R)-5-Diphosphomevalonate. ATP + (R)-5-Phosphomevalonate <=> ADP + (R)-5-Diphosphomevalonate (R03245, EC 2.7.4.2). Catalysed by phosphomevalonate kinase: E4Z98_04775.
Step 6: (R)-5-Diphosphomevalonate <=> Isopentenyl diphosphate. ATP + (R)-5-Diphosphomevalonate <=> ADP + Orthophosphate + Isopentenyl diphosphate + CO2 (R01121, EC 4.1.1.33). Catalysed by diphosphomevalonate decarboxylase: mvaD (E4Z98_04780).
Step 7: Isopentenyl diphosphate <=> Dimethylallyl diphosphate. Reaction R01123.

Ornithine-ammonia cycle (module M00978, partly present):
Step 1: Ammonia <=> L-Glutamine. ATP + L-Glutamate + Ammonia <=> ADP + Orthophosphate + L-Glutamine (R00253, EC 6.3.1.2). Catalysed by glutamine synthetase: glnA (E4Z98_03085).
Step 2: L-Glutamine <=> Carbamoyl phosphate. 2 ATP + L-Glutamine + HCO3- + H2O <=> 2 ADP + Orthophosphate + L-Glutamate + Carbamoyl phosphate (R00575, EC 6.3.5.5). Catalysed by carbamoyl-phosphate synthase large subunit: carB (E4Z98_04410); carbamoyl-phosphate synthase small subunit: carA (E4Z98_04405).
Step 3: Carbamoyl phosphate <=> L-Citrulline. Carbamoyl phosphate + L-Ornithine <=> Orthophosphate + L-Citrulline (R01398, EC 2.1.3.3). Catalysed by ornithine carbamoyltransferase: argF (E4Z98_02195).
Step 4: L-Citrulline <=> N-(L-Arginino)succinate. Reaction R01954.
Step 5: N-(L-Arginino)succinate <=> L-Arginine. Reaction R01086.
Step 6: L-Arginine <=> CO2 + Ammonia. Reaction R13308.

Further reactions:
- Glycine <=> Ammonia. Glycine + Tetrahydrofolate + NAD+ <=> 5,10-Methylenetetrahydrofolate + Ammonia + CO2 + NADH + H+ (R01221, EC 1.4.1.27). Catalysed by dihydrolipoyl dehydrogenase: lpdA (E4Z98_06985).
- Riboflavin <=> FMN. ATP + Riboflavin <=> ADP + FMN (R00549, EC 2.7.1.26). Catalysed by riboflavin kinase / FMN adenylyltransferase: ribF (E4Z98_05380).
- FMN <=> FAD. ATP + FMN <=> Diphosphate + FAD (R00161, EC 2.7.7.2). Catalysed by riboflavin kinase / FMN adenylyltransferase: ribF.
- D-Fructose 6-phosphate <=> D-Mannose 6-phosphate. D-Mannose 6-phosphate <=> D-Fructose 6-phosphate (R00772, EC 5.3.1.8). Catalysed by mannose-6-phosphate isomerase: manA (E4Z98_08455).
- Acyl-carrier protein + Malonyl-CoA <=> Malonyl-[acyl-carrier protein]. Malonyl-CoA + Acyl-carrier protein <=> CoA + Malonyl-[acyl-carrier protein] (R01626, EC 2.3.1.39). Catalysed by [acyl-carrier-protein] S-malonyltransferase: fabD (E4Z98_03020).
- Acetyl-CoA <=> Malonyl-CoA. ATP + Acetyl-CoA + HCO3- <=> ADP + Orthophosphate + Malonyl-CoA (R00742, EC 6.4.1.2). Catalysed by acetyl-CoA carboxylase biotin carboxyl carrier protein: accB (E4Z98_03035).
- Malonyl-CoA <=> Dodecanoyl-[acyl-carrier protein]. Malonyl-CoA + Acetyl-CoA <=> Dodecanoyl-[acyl-carrier protein] (R11671). Catalysed by 3-oxoacyl-[acyl-carrier protein] reductase: E4Z98_01640, fabG (E4Z98_03025); [acyl-carrier-protein] S-malonyltransferase: fabD.
- Phosphoenolpyruvate + Glycerone <=> Pyruvate + Glycerone phosphate (R01012, EC 2.7.1.121). Catalysed by phosphoenolpyruvate---glycerone phosphotransferase subunit DhaK: dhaK (E4Z98_08905).
- Pyruvate <=> Phosphoenolpyruvate. ATP + Pyruvate <=> ADP + Phosphoenolpyruvate (R00200, EC 2.7.1.40). Catalysed by pyruvate kinase: pyk (E4Z98_03785).
- Pyruvate <=> Acetyl-CoA. Pyruvate + CoA + NAD+ <=> Acetyl-CoA + CO2 + NADH + H+ (R00209, EC 1.2.1.104). Catalysed by pyruvate dehydrogenase E1 component subunit alpha: pdhA (E4Z98_07000); pyruvate dehydrogenase E1 component subunit beta: E4Z98_06995; dihydrolipoyl dehydrogenase: lpdA.
- Pyruvate <=> Acetyl-CoA. 2 Reduced ferredoxin + Acetyl-CoA + CO2 + 2 H+ <=> 2 Oxidized ferredoxin + Pyruvate + CoA (R01196, EC 1.2.7.1). Catalysed by pyruvate-ferredoxin/flavodoxin oxidoreductase: nifJ (E4Z98_06915).
- Dimethylallyl diphosphate <=> tRNA containing 6-isopentenyladenosine. Dimethylallyl diphosphate + tRNA adenine <=> Diphosphate + tRNA containing 6-isopentenyladenosine (R01122, EC 2.5.1.75). Catalysed by tRNA dimethylallyltransferase: miaA (E4Z98_08255).
- 2-Oxoglutarate <=> Succinyl-CoA. 2-Oxoglutarate + CoA + NAD+ <=> Succinyl-CoA + CO2 + NADH + H+ (R08549, EC 1.2.1.105). Catalysed by dihydrolipoyl dehydrogenase: lpdA.
- L-Serine <=> Pyruvate. L-Serine <=> Pyruvate + Ammonia (R00220, EC 4.3.1.17, 4.3.1.19). Catalysed by L-serine dehydratase: sdaAB (E4Z98_00580), sdaAA (E4Z98_00585), E4Z98_06470; threonine dehydratase: tdcB (E4Z98_02165).
- 2-Phospho-D-glycerate <=> 3-Phospho-D-glycerate (R01518, EC 5.4.2.11). Catalysed by 2,3-bisphosphoglycerate-dependent phosphoglycerate mutase: gpmA (E4Z98_09395).
- Ammonia <=> Carbamoyl phosphate. ATP + Ammonia + HCO3- <=> ADP + Carbamoyl phosphate + H2O (R00150, EC 2.7.2.2). Catalysed by carbamate kinase: arcC (E4Z98_02200).
- Ammonia <=> L-Glutamine. L-Glutamine + H2O <=> L-Glutamate + Ammonia (R00256, EC 3.5.1.2, 6.3.5.5). Catalysed by carbamoyl-phosphate synthase large subunit: carB; carbamoyl-phosphate synthase small subunit: carA; phosphoribosylformylglycinamidine synthase subunit PurQ / glutaminase: purQ (E4Z98_05540).
- L-Proline <=> (S)-1-Pyrroline-5-carboxylate. L-Proline + NAD+ <=> (S)-1-Pyrroline-5-carboxylate + NADH + H+ (R01248, EC 1.5.1.2). Catalysed by pyrroline-5-carboxylate reductase: proC (E4Z98_03585).
- L-Proline <=> (S)-1-Pyrroline-5-carboxylate. L-Proline + NADP+ <=> (S)-1-Pyrroline-5-carboxylate + NADPH + H+ (R01251, EC 1.5.1.2). Catalysed by pyrroline-5-carboxylate reductase: proC.
- ATP + Glycerol <=> ADP + sn-Glycerol 3-phosphate (R00847, EC 2.7.1.30). Catalysed by glycerol kinase: glpK (E4Z98_04125).
- 1,2-Diacyl-sn-glycerol <=> Phosphatidate. ATP + 1,2-Diacyl-sn-glycerol <=> ADP + Phosphatidate (R02240, EC 2.7.1.107). Catalysed by diacylglycerol kinase (ATP): E4Z98_02265.
- ADP <=> ATP. ATP + NDP <=> ADP + Nucleoside triphosphate (R00331, EC 2.7.4.6). Catalysed by nucleoside-diphosphate kinase: E4Z98_03675.
- sn-Glycerol 3-phosphate <=> Glycerone phosphate. sn-Glycerol 3-phosphate + Oxygen <=> Glycerone phosphate + Hydrogen peroxide (R00846, EC 1.1.3.21). Catalysed by alpha-glycerophosphate oxidase: glpO (E4Z98_04130).
- sn-Glycerol 3-phosphate <=> 1-Acyl-sn-glycerol 3-phosphate. Acyl phosphate + sn-Glycerol 3-phosphate <=> 1-Acyl-sn-glycerol 3-phosphate + Orthophosphate (R12241, EC 2.3.1.275). Catalysed by acyl phosphate:glycerol-3-phosphate acyltransferase: plsY (E4Z98_03845).
- D-Fructose 6-phosphate <=> D-Fructose 1,6-bisphosphate. ATP + D-Fructose 6-phosphate <=> ADP + D-Fructose 1,6-bisphosphate (R00756, EC 2.7.1.11). Catalysed by 6-phosphofructokinase 1: pfkA (E4Z98_03780).
- D-Glyceraldehyde 3-phosphate <=> Glycerone phosphate (R01015, EC 5.3.1.1). Catalysed by triosephosphate isomerase (TIM): E4Z98_08880.
- D-Glyceraldehyde 3-phosphate <=> 3-Phospho-D-glyceroyl phosphate. D-Glyceraldehyde 3-phosphate + Orthophosphate + NAD+ <=> 3-Phospho-D-glyceroyl phosphate + NADH + H+ (R01061, EC 1.2.1.12). Catalysed by glyceraldehyde 3-phosphate dehydrogenase (phosphorylating): gap (E4Z98_05265).
- D-Glyceraldehyde 3-phosphate + D-Fructose 6-phosphate <=> D-Erythrose 4-phosphate + D-Xylulose 5-phosphate. D-Fructose 6-phosphate + D-Glyceraldehyde 3-phosphate <=> D-Erythrose 4-phosphate + D-Xylulose 5-phosphate (R01067, EC 2.2.1.1). Catalysed by transketolase: E4Z98_08855.
- D-Glyceraldehyde 3-phosphate + Sedoheptulose 7-phosphate <=> D-Xylulose 5-phosphate + D-Ribose 5-phosphate. Sedoheptulose 7-phosphate + D-Glyceraldehyde 3-phosphate <=> D-Ribose 5-phosphate + D-Xylulose 5-phosphate (R01641, EC 2.2.1.1). Catalysed by transketolase: E4Z98_08855.
- D-Ribose 5-phosphate <=> D-Ribulose 5-phosphate (R01056, EC 5.3.1.6). Catalysed by ribose 5-phosphate isomerase A: rpiA (E4Z98_09390); ribose 5-phosphate isomerase B: rpiB (E4Z98_08890).
- D-Glyceraldehyde 3-phosphate + Sedoheptulose 7-phosphate <=> D-Erythrose 4-phosphate + D-Fructose 6-phosphate. Sedoheptulose 7-phosphate + D-Glyceraldehyde 3-phosphate <=> D-Erythrose 4-phosphate + D-Fructose 6-phosphate (R08575, EC 2.2.1.2). Catalysed by transaldolase: fsa (E4Z98_05785), fsa (E4Z98_08885).
- 2-Oxoadipate <=> Glutaryl-CoA. 2-Oxoadipate + CoA + NAD+ <=> Glutaryl-CoA + CO2 + NADH + H+ (R01933, EC 1.2.1.-). Catalysed by dihydrolipoyl dehydrogenase: lpdA.
- Glutaryl-CoA <=> Crotonoyl-CoA. Glutaryl-CoA + Electron-transferring flavoprotein <=> Crotonoyl-CoA + Reduced electron-transferring flavoprotein + CO2 (R02488, EC 1.3.8.6). Catalysed by glutaryl-CoA dehydrogenase: E4Z98_01790.
- L-Arginine <=> L-Citrulline. L-Arginine + H2O <=> L-Citrulline + Ammonia (R00552, EC 3.5.3.6). Catalysed by arginine deiminase: arcA (E4Z98_02190).
- (S)-Malate <=> Fumarate. (S)-Malate <=> Fumarate + H2O (R01082, EC 4.2.1.2). Catalysed by fumarate hydratase, class II: fumC (E4Z98_03555).
- alpha-D-Glucose 6-phosphate <=> beta-D-Glucose 6-phosphate (R02739, EC 5.3.1.9). Catalysed by glucose-6-phosphate isomerase: E4Z98_07590.
- 6-Phospho-D-gluconate <=> D-Ribulose 5-phosphate. 6-Phospho-D-gluconate + NADP+ <=> D-Ribulose 5-phosphate + CO2 + NADPH + H+ (R01528, EC 1.1.1.44). Catalysed by 6-phosphogluconate dehydrogenase: gndA (E4Z98_03340), gndA (E4Z98_05805).
- 6-Phospho-D-gluconate <=> D-Ribulose 5-phosphate. 6-Phospho-D-gluconate + NAD+ <=> D-Ribulose 5-phosphate + CO2 + NADH + H+ (R10221, EC 1.1.1.343). Catalysed by 6-phosphogluconate dehydrogenase: gndA.
- alpha-D-Glucose 6-phosphate <=> beta-D-Fructose 6-phosphate (R02740, EC 5.3.1.9). Catalysed by glucose-6-phosphate isomerase: E4Z98_07590.
- alpha-D-Glucose 6-phosphate <=> D-Fructose 6-phosphate (R13199, EC 5.3.1.9). Catalysed by glucose-6-phosphate isomerase: E4Z98_07590.
- D-Glucose 6-phosphate <=> D-Glucose. ATP + D-Glucose <=> ADP + D-Glucose 6-phosphate (R00299, EC 2.7.1.2). Catalysed by glucokinase: E4Z98_02870.
- D-Glucose 6-phosphate <=> D-Fructose 6-phosphate (R00771, EC 5.3.1.9). Catalysed by glucose-6-phosphate isomerase: E4Z98_07590.
- L-Threonine <=> 2-Oxobutanoate. L-Threonine <=> 2-Oxobutanoate + Ammonia (R00996, EC 4.3.1.19). Catalysed by threonine dehydratase: tdcB.
- Aminofructose 6-phosphate <=> Iminoerythrose 4-phosphate. Aminofructose 6-phosphate + D-Ribose 5-phosphate <=> Iminoerythrose 4-phosphate + Sedoheptulose 7-phosphate (R06590, EC 2.2.1.1). Catalysed by transketolase: E4Z98_08855.
- IMP <=> 1-(5'-Phosphoribosyl)-5-formamido-4-imidazolecarboxamide. IMP + H2O <=> 1-(5'-Phosphoribosyl)-5-formamido-4-imidazolecarboxamide (R01127, EC 3.5.4.10). Catalysed by phosphoribosylaminoimidazolecarboxamide formyltransferase / IMP cyclohydrolase: purH (E4Z98_05515).
- IMP <=> Xanthosine 5'-phosphate. IMP + NAD+ + H2O <=> Xanthosine 5'-phosphate + NADH + H+ (R01130, EC 1.1.1.205). Catalysed by IMP dehydrogenase: guaB (E4Z98_00170).
- Xanthosine 5'-phosphate <=> Xanthine. Xanthosine 5'-phosphate + Diphosphate <=> Xanthine + 5-Phospho-alpha-D-ribose 1-diphosphate (R02142, EC 2.4.2.22, 2.4.2.8). Catalysed by hypoxanthine phosphoribosyltransferase: hpt (E4Z98_01170); xanthine phosphoribosyltransferase: E4Z98_07380.
- Xanthosine <=> Xanthine. Xanthosine + Orthophosphate <=> Xanthine + alpha-D-Ribose 1-phosphate (R02297, EC 2.4.2.1). Catalysed by purine-nucleoside phosphorylase: deoD (E4Z98_09450).
- L-Asparagine <=> L-Aspartate. ATP + L-Aspartate + L-Glutamine + H2O <=> AMP + Diphosphate + L-Asparagine + L-Glutamate (R00578, EC 6.3.5.4). Catalysed by asparagine synthase (glutamine-hydrolysing): asnB (E4Z98_03650), asnB (E4Z98_07260).
- Ethanol <=> Acetaldehyde. Ethanol + NAD+ <=> Acetaldehyde + NADH + H+ (R00754, EC 1.1.1.1). Catalysed by acetaldehyde dehydrogenase / alcohol dehydrogenase: adhE (E4Z98_00970).
- beta-D-Glucose <=> beta-D-Glucose 6-phosphate. ATP + beta-D-Glucose <=> ADP + beta-D-Glucose 6-phosphate (R01600, EC 2.7.1.2). Catalysed by glucokinase: E4Z98_02870.
- Apo-[acyl-carrier protein] <=> Acyl-carrier protein. CoA + Apo-[acyl-carrier protein] <=> Adenosine 3',5'-bisphosphate + Acyl-carrier protein (R01625, EC 2.7.8.7). Catalysed by holo-[acyl-carrier protein] synthase: E4Z98_06285.
- alpha-D-Glucose <=> alpha-D-Glucose 6-phosphate. ATP + alpha-D-Glucose <=> ADP + alpha-D-Glucose 6-phosphate (R01786, EC 2.7.1.2). Catalysed by glucokinase: E4Z98_02870.
- (S)-3-Hydroxybutanoyl-CoA <=> Crotonoyl-CoA. (S)-3-Hydroxybutanoyl-CoA <=> Crotonoyl-CoA + H2O (R03026, EC 4.2.1.150). Catalysed by short-chain-enoyl-CoA hydratase: E4Z98_01815.
- 5-Phosphoribosylamine <=> 5'-Phosphoribosylglycinamide. ATP + 5-Phosphoribosylamine + Glycine <=> ADP + Orthophosphate + 5'-Phosphoribosylglycinamide (R04144, EC 6.3.4.13). Catalysed by phosphoribosylamine---glycine ligase: purD (E4Z98_05510).
- 5'-Phosphoribosylglycinamide <=> 5'-Phosphoribosyl-N-formylglycinamide. 10-Formyltetrahydrofolate + 5'-Phosphoribosylglycinamide <=> Tetrahydrofolate + 5'-Phosphoribosyl-N-formylglycinamide (R04325, EC 2.1.2.2). Catalysed by phosphoribosylglycinamide formyltransferase 1: purN (E4Z98_05520).
- 5'-Phosphoribosyl-N-formylglycinamide <=> 2-(Formamido)-N1-(5'-phosphoribosyl)acetamidine. ATP + 5'-Phosphoribosyl-N-formylglycinamide + L-Glutamine + H2O <=> ADP + Orthophosphate + 2-(Formamido)-N1-(5'-phosphoribosyl)acetamidine + L-Glutamate (R04463, EC 6.3.5.3). Catalysed by phosphoribosylformylglycinamidine synthase subunit PurS: purS (E4Z98_05545); phosphoribosylformylglycinamidine synthase subunit PurQ / glutaminase: purQ; phosphoribosylformylglycinamidine synthase subunit PurL: purL (E4Z98_05535).
- 5-Carboxyamino-1-(5-phospho-D-ribosyl)imidazole <=> 1-(5-Phospho-D-ribosyl)-5-amino-4-imidazolecarboxylate (R07405, EC 5.4.99.18). Catalysed by 5-(carboxyamino)imidazole ribonucleotide mutase: purE (E4Z98_05565).
- 1-(5-Phospho-D-ribosyl)-5-amino-4-imidazolecarboxylate <=> 1-(5'-Phosphoribosyl)-5-amino-4-(N-succinocarboxamide)-imidazole. ATP + 1-(5-Phospho-D-ribosyl)-5-amino-4-imidazolecarboxylate + L-Aspartate <=> ADP + Orthophosphate + 1-(5'-Phosphoribosyl)-5-amino-4-(N-succinocarboxamide)-imidazole (R04591, EC 6.3.2.6). Catalysed by phosphoribosylaminoimidazole-succinocarboxamide synthase: E4Z98_05550.
- 1-(5'-Phosphoribosyl)-5-amino-4-imidazolecarboxamide <=> 1-(5'-Phosphoribosyl)-5-formamido-4-imidazolecarboxamide. 10-Formyltetrahydrofolate + 1-(5'-Phosphoribosyl)-5-amino-4-imidazolecarboxamide <=> Tetrahydrofolate + 1-(5'-Phosphoribosyl)-5-formamido-4-imidazolecarboxamide (R04560, EC 2.1.2.3). Catalysed by phosphoribosylaminoimidazolecarboxamide formyltransferase / IMP cyclohydrolase: purH.
- Links Sinigrin and Sinigrin-6-phosphate. Sinigrin + Protein N(pi)-phospho-L-histidine <=> Sinigrin-6-phosphate + Protein histidine (R13791, EC 2.7.1.-). Catalysed by beta-glucoside PTS system EIICBA component: E4Z98_00840.
- UDP-glucose <=> D-Glucose 1-phosphate. UTP + D-Glucose 1-phosphate <=> Diphosphate + UDP-glucose (R00289, EC 2.7.7.9). Catalysed by UTP--glucose-1-phosphate uridylyltransferase: galU (E4Z98_04040).
- Sucrose <=> D-Fructose. Sucrose + H2O <=> D-Fructose + D-Glucose (R00801, EC 3.2.1.20). Catalysed by alpha-glucosidase: E4Z98_01875.
- Enzyme N6-(dihydrolipoyl)lysine + NAD+ <=> Enzyme N6-(lipoyl)lysine + NADH + H+ (R07618, EC 1.8.1.4). Catalysed by dihydrolipoyl dehydrogenase: lpdA.
- Sinigrin-6-phosphate + H2O <=> Allyl isothiocyanate + Sulfate + D-Glucose 6-phosphate (R13792, EC 3.2.1.86). Catalysed by 6-phospho-beta-glucosidase: E4Z98_01720, ascB (E4Z98_04535), E4Z98_04755, E4Z98_05930.

Other genes on the map:
- ppdK (E4Z98_08765): pyruvate, orthophosphate dikinase [K01006; EC 2.7.9.1]
- plsX (E4Z98_06185): phosphate acyltransferase [K03621; EC 2.3.1.274]

Modules complete in this genome:
- Cysteine biosynthesis, serine => cysteine (M00021)
